One subsystem of Lactobacillus taiwanensis strain 114t (Tjmoutinho/Lactobacillus), a genome-scale metabolic model of Lactobacillus taiwanensis: 14 reactions and 16 genes.
The model file names no subsystems; reactions are grouped by the subsystem or pathway that their identifiers have in BiGG, VMH, KEGG or MetaCyc, so a group may be only a fragment of its pathway.

- ATP + D-Ribose ⇌ ADP + H+ + ribose-5-phosphate in the cytosol. ATP:D-ribose 5-phosphotransferase (EC 2.7.1.15), encoded by 508451_._11_._peg_._2250.
- ATP + ribose-5-phosphate ⇌ AMP + H+ + PRPP in the cytosol. ATP:D-ribose-5-phosphate diphosphotransferase (EC 2.7.6.1), encoded by 508451_._11_._peg_._1112 or 508451_._11_._peg_._1840.
- Ribose 1-phosphate ⇌ ribose-5-phosphate in the cytosol. D-Ribose 1,5-phosphomutase (EC 5.4.2.2, 5.4.2.7), encoded by 508451_._11_._peg_._1845.
- ATP + 2-keto-3-deoxygluconate ⇌ ADP + H+ + 2-Keto-3-deoxy-6-phosphogluconate in the cytosol. ATP:2-dehydro-3-deoxy-D-gluconate 6-phosphotransferase (EC 2.7.1.178, 2.7.1.45), encoded by 508451_._11_._peg_._898.
- ATP + Glycerate ⇌ ADP + H+ + 2-Phospho-D-glycerate in the cytosol. ATP:(R)-glycerate 2-phosphotransferase (EC 2.7.1.-, 2.7.1.165, 2.7.1.31), encoded by 508451_._11_._peg_._570 or 508451_._11_._peg_._801.
- ADP + H+ + deoxyribose-5-phosphate ⇌ ATP + Thyminose in the cytosol. Deoxyribokinase (EC 2.7.1.15), encoded by 508451_._11_._peg_._2250.
- ATP + GLCN ⇌ ADP + H+ + 6-Phospho-D-gluconate in the cytosol. ATP:D-Gluconate 6-phosphotransferase (EC 2.7.1.12), encoded by 508451_._11_._peg_._1103 or 508451_._11_._peg_._1103.
- NADP + 6-Phospho-D-gluconate → NADPH + CO2 + D-Ribulose5-phosphate in the cytosol. 6-Phospho-D-gluconate:NADP+ 2-oxidoreductase (decarboxylating) (EC 1.1.1.351, 1.1.1.44), encoded by 508451_._11_._peg_._1234.
- D-Ribulose5-phosphate ⇌ D-Xylulose5-phosphate in the cytosol. D-Ribulose-5-phosphate 3-epimerase (EC 5.1.3.1), encoded by (508451_._11_._peg_._541 or 508451_._11_._peg_._830) or 508451_._11_._peg_._1700.
- Phosphate + D-Xylulose5-phosphate → H2O + Glyceraldehyde3-phosphate + Acetylphosphate in the cytosol. D-Xylulose 5-phosphate D-glyceraldehyde-3-phosphate-lyase (adding phosphate; acetyl-phosphate-forming) (EC 4.1.2.22, 4.1.2.9), encoded by 508451_._11_._peg_._680 or 508451_._11_._peg_._690.
- Glyceraldehyde3-phosphate + Sedoheptulose7-phosphate → ribose-5-phosphate + D-Xylulose5-phosphate in the cytosol. Sedoheptulose-7-phosphate:D-glyceraldehyde-3-phosphate glycolaldehyde transferase (EC 2.2.1.1), no gene assigned.
- D-Ribulose5-phosphate → ribose-5-phosphate in the cytosol. D-ribose-5-phosphate aldose-ketose-isomerase (EC 5.3.1.6), no gene assigned.
- NADP + beta-D-Glucose 6-phosphate ⇌ NADPH + H+ + 6-phospho-D-glucono-1-5-lactone in the cytosol. beta-D-Glucose-6-phosphate:NADP+ 1-oxoreductase (EC 1.1.1.49), encoded by 508451_._11_._peg_._295.
- H2O + 6-phospho-D-glucono-1-5-lactone → H+ + 6-Phospho-D-gluconate in the cytosol. 6-Phospho-D-glucono-1,5-lactone lactonohydrolase (EC 3.1.1.31), encoded by 508451_._11_._peg_._38.

Subsystem: Pentose phosphate pathway